KBase model GCF_001267175.1: Valine, leucine and isoleucine biosynthesis
Organism: Thiopseudomonas alkaliphila
9 reactions and 8 genes.
The model file names no subsystems; reactions are grouped by the subsystem or pathway that their identifiers have in BiGG, VMH, KEGG or MetaCyc, so a group may be only a fragment of its pathway.

1. (S)-2-Aceto-2-hydroxybutanoate:NADP+ oxidoreductase (isomerizing), EC 1.1.1.86, 5.4.99.3
   2-Aceto-2-hydroxybutanoate ⇌ (R)-3-Hydroxy-3-methyl-2-oxopentanoate  (cytosol)
   Genes: ilvC [AKN87_RS11950]
   KEGG R05069

2. (R)-2,3-Dihydroxy-3-methylpentanoate:NADP+ oxidoreductase (isomerizing), EC 1.1.1.86
   NADP + 2,3-Dihydroxy-3-methylvalerate ⇌ NADPH + H+ + (R)-3-Hydroxy-3-methyl-2-oxopentanoate  (cytosol)
   Genes: ilvC [AKN87_RS11950]
   KEGG R05068

3. L-Valine:pyruvate aminotransferase, EC 2.6.1.66
   Pyruvate + L-Valine ⇌ L-Alanine + 3-Methyl-2-oxobutanoate  (cytosol)
   Genes: AKN87_RS05890
   KEGG R01215

4. acetyl-CoA:3-methyl-2-oxobutanoate C-acetyltransferase (thioester-hydrolysing, carboxymethyl-forming), EC 2.3.3.13, 4.1.3.12
   H2O + Acetyl-CoA + 3-Methyl-2-oxobutanoate → CoA + H+ + 2-Isopropylmalate  (cytosol)
   Genes: AKN87_RS10610 and leuA [AKN87_RS05475]
   KEGG R01213

5. 2-Isopropylmalate hydro-lyase, EC 4.2.1.33
   2-Isopropylmalate ⇌ H2O + 2-Isopropylmaleate  (cytosol)
   Genes: leuD [AKN87_RS02285] or leuC [AKN87_RS02280] or (leuC [AKN87_RS02280] and leuD [AKN87_RS02285])
   KEGG R03968

6. 3-Isopropylmalate hydro-lyase, EC 4.2.1.33
   3-Isopropylmalate ⇌ H2O + 2-Isopropylmaleate  (cytosol)
   Genes: leuD [AKN87_RS02285] or leuC [AKN87_RS02280] or (leuC [AKN87_RS02280] and leuD [AKN87_RS02285])
   KEGG R04001

7. 3-Isopropylmalate:NAD+ oxidoreductase, EC 1.1.1.85
   NAD + 3-Isopropylmalate ⇌ NADH + H+ + 2-isopropyl-3-oxosuccinate  (cytosol)
   Genes: leuB [AKN87_RS02290]
   KEGG R04426

8. (R)-2,3-Dihydroxy-3-methylpentanoate hydro-lyase, EC 4.2.1.9
   2,3-Dihydroxy-3-methylvalerate → H2O + 3MOP  (cytosol)
   Genes: ilvD [AKN87_RS08575]
   KEGG R05070

9. (R)-2,3-Dihydroxy-3-methylbutanoate:NADP+ oxidoreductase (isomerizing), EC 1.1.1.86
   NADP + 2,3-Dihydroxy-isovalerate ⇌ NADPH + H+ + 2-Oxo-3-hydroxyisovalerate  (cytosol)
   Genes: ilvC [AKN87_RS11950]
   KEGG R04440

Genes: AKN87_RS10610, leuA, ilvC, AKN87_RS05890, leuD, leuC, leuB, ilvD